One subsystem of 327277.0 (lanl/friendlyNets), a genome-scale metabolic model of Bifidobacterium crudilactis: 15 reactions and 25 genes.
The model file names no subsystems; reactions are grouped by the subsystem or pathway that their identifiers have in BiGG, VMH, KEGG or MetaCyc, so a group may be only a fragment of its pathway.

1. L-Aspartic acid:oxygen oxidoreductase (deaminating), EC 1.4.3.16, 1.4.3.2
   O2 + H2O + L-Aspartate -> NH3 + H2O2 + Oxaloacetate  (cytosol)
   Genes: NLT78911.1

2. L-Aspartate:2-oxoglutarate aminotransferase, EC 2.6.1.1
   2-Oxoglutarate + L-Aspartate <-> L-Glutamate + Oxaloacetate  (cytosol)
   Genes: NLT79305.1 or NLT79007.1 or NLT79113.1 or NLT79220.1 or NLT80156.1 or NLT79704.1

3. L-Alanine:2-oxoglutarate aminotransferase, EC 2.6.1.2
   2-Oxoglutarate + L-Alanine <-> Pyruvate + L-Glutamate  (cytosol)
   Genes: NLT80064.1

4. L-glutamine:D-fructose-6-phosphate isomerase (deaminating), EC 2.6.1.16
   L-Glutamine + D-fructose-6-phosphate <-> L-Glutamate + D-Glucosamine phosphate  (cytosol)
   Genes: NLT80210.1

5. 4-Aminobutanoate:2-oxoglutarate aminotransferase, EC 2.6.1.19
   GABA + 2-Oxoglutarate <-> 4-Oxobutanoate + L-Glutamate  (cytosol)
   Genes: NLT80015.1

6. L-Glutamate:ammonia ligase (ADP-forming), EC 6.3.1.2
   ATP + NH3 + L-Glutamate -> ADP + Phosphate + L-Glutamine + H+  (cytosol)
   Genes: NLT79851.1 or NLT80534.1

7. L-Glutamine amidohydrolase, EC 3.5.1.2, 3.5.1.38, 6.3.5.4
   H2O + L-Glutamine -> NH3 + L-Glutamate  (cytosol)
   Genes: NLT79094.1 or NLT80115.1 or NLT80116.1 or NLT80002.1

8. L-Glutamate:NADP+ oxidoreductase (deaminating), EC 1.4.1.3, 1.4.1.4
   H2O + NADP + L-Glutamate <-> NADPH + NH3 + 2-Oxoglutarate + H+  (cytosol)
   Genes: NLT78753.1 or NLT78752.1

9. L-Glutamate:NADP+ oxidoreductase (transaminating), EC 1.4.1.13
   NADP + 2 L-Glutamate <-> NADPH + 2-Oxoglutarate + L-Glutamine + H+  (cytosol)
   Genes: NLT78753.1 and NLT78752.1

10. Succinate-semialdehyde:NAD+ oxidoreductase, EC 1.2.1.16, 1.2.1.24
   H2O + NAD + 4-Oxobutanoate -> NADH + Succinate + 2 H+  (cytosol)
   Genes: NLT80326.1

11. aspartate racemase, EC 5.1.1.13
   L-Aspartate <-> D-Aspartate  (cytosol)
   Genes: NLT78976.1 or NLT79800.1

12. Carbon-dioxide:ammonia ligase (ADP-forming,carbamate-phosphorylating), EC 6.3.4.16, 6.3.4.16-
   H2O + 2 ATP + CO2 + NH3 -> Carbamoylphosphate + 2 ADP + Phosphate + 3 H+  (cytosol)
   Genes: NLT80240.1

13. L-Citrulline:L-aspartate ligase (AMP-forming), EC 6.3.4.5
   Citrulline + ATP + L-Aspartate -> PPi + AMP + 2 H+ + L-Argininosuccinate  (cytosol)
   Genes: NLT80513.1

14. 2-(Nomega-L-arginino)succinate arginine-lyase (fumarate-forming), EC 4.3.2.1
   L-Argininosuccinate <-> L-Arginine + Fumarate  (cytosol)
   Genes: NLT80512.1

15. L-Aspartate ammonia-lyase, EC 3.5.1.38, 4.3.1.1
   L-Aspartate <-> NH3 + Fumarate  (cytosol)
   Genes: NLT79245.1

Genes: NLT78911.1, NLT80064.1, NLT80512.1, NLT80210.1, NLT80015.1, NLT78976.1, NLT79800.1, NLT80326.1, NLT79851.1, NLT80534.1, NLT80240.1, NLT79094.1, NLT80115.1, NLT80116.1, NLT80002.1, NLT78753.1, NLT78752.1, NLT79305.1, NLT79007.1, NLT79113.1, NLT79220.1, NLT80156.1, NLT79704.1, NLT80513.1, NLT79245.1

Subsystem: Alanine, aspartate and glutamate metabolism